De Novo Triacylglycerol Biosynthesis TG(a-25:0/15:0/13:0) (SMP0038853, PW039757)

Organism: Homo sapiens
Category: Metabolic

Description
A triglyceride (TG, triacylglycerol, TAG, or triacylglyceride) is an ester derived from glycerol and three fatty acids. Triglycerides are the main constituents of body fat in humans and other animals, as well as vegetable fat. They are also present in the blood to enable the bidirectional transference of adipose fat and blood glucose from the liver, and are a major component of human skin oils. (Wikipedia) De novo biosynthesis of triglycerides is also known as the phosphatidic acid pathway, and it is mainly associated with the liver and adipose tissue. All membrane-localized enzymes are coloured dark green in the image. First, dihydroxyacetone phosphate (or glycerone phosphate) from glycolysis is used by the cytosolic enzyme glycerol-3-phosphate dehydrogenase [NAD(+)] to synthesize sn-glycerol 3-phosphate. Second, the mitochondrial outer membrane enzyme glycerol-3-phosphate acyltransferase esterifies an acyl-group to the sn-1 position of sn-glycerol 3-phosphate to form 1-acyl-sn-glycerol 3-phosphate (lysophosphatidic acid or LPA). The next three steps are localized to the endoplasmic reticulum membrane. The enzyme 1-acyl-sn-glycerol-3-phosphate acyltransferase converts LPA into phosphatidic acid (1,2-diacyl-sn-glycerol 3-phosphate) by esterifying an acyl-group to the sn-2 position of the glycerol backbone. Next, magnesium-dependent phosphatidate phosphatase catalyzes the conversion of phosphatidic acid into diacylglycerol. Last, the enzyme diacylglycerol O-acyltransferase synthesizes triacylglycerol from diacylglycerol and a fatty acyl-CoA.

Proteins
Glycerol-3-phosphate acyltransferase 1, mitochondrial (GPAM, Q9HCL2); Glycerol-3-phosphate dehydrogenase [NAD(+)], cytoplasmic (GPD1, P21695); 1-acyl-sn-glycerol-3-phosphate acyltransferase alpha (AGPAT1, Q99943); Diacylglycerol O-acyltransferase 1 (DGAT1, O75907); Phosphatidate phosphatase LPIN1 (LPIN1, Q14693)

Metabolites
Anteisopentacosanoyl-CoA; Coenzyme A; DG(a-25:0/15:0/0:0); Dihydroxyacetone phosphate; Glycerol 3-phosphate; Hydrogen Ion; LPA(a-25:0/0:0); NAD; NADH; PA(a-25:0/15:0); Pentadecanoyl-CoA; Phosphate; TG(a-25:0/15:0/13:0); Tridecanoyl-CoA; Water

Reactions and transport
1. NADH + Dihydroxyacetone phosphate + Hydrogen Ion => NAD + Glycerol 3-phosphate; catalyst: Glycerol-3-phosphate dehydrogenase [NAD(+)], cytoplasmic (GPD1)
2. Anteisopentacosanoyl-CoA + Glycerol 3-phosphate => Coenzyme A + LPA(a-25:0/0:0); catalyst: Glycerol-3-phosphate acyltransferase 1, mitochondrial (GPAM)
3. LPA(a-25:0/0:0) + Pentadecanoyl-CoA => Coenzyme A + PA(a-25:0/15:0); catalyst: 1-acyl-sn-glycerol-3-phosphate acyltransferase alpha (AGPAT1)
4. PA(a-25:0/15:0) + Water => DG(a-25:0/15:0/0:0) + Phosphate; catalyst: Phosphatidate phosphatase LPIN1 (LPIN1)
5. DG(a-25:0/15:0/0:0) + Tridecanoyl-CoA => Coenzyme A + TG(a-25:0/15:0/13:0); catalyst: Diacylglycerol O-acyltransferase 1 (DGAT1)

Linked pathways
Glycolysis via Dihydroxyacetone phosphate

References
PMID 18238778, PMID 21873652, PMID 16214399, PMID 8944226, PMID 24549054, PMID 7772607, PMID 14702039, PMID 17974005